JX_bin_23_pep (JianfengLiu1/Biohydrogen_GEMs_iMeta): Transport, extracellular
Organism: an organism or community that the file does not name
28 reactions and 11 genes.
The model file names no subsystems; reactions are grouped by the subsystem or pathway that their identifiers have in BiGG, VMH, KEGG or MetaCyc, so a group may be only a fragment of its pathway.

- Acetaldehyde [extracellular space] ⇌ Acetaldehyde [cytosol]. Acetaldehyde reversible transport, spontaneous (no gene).
- N-Acetylneuraminate [extracellular space] + H+ [extracellular space] → N-Acetylneuraminate [cytosol] + H+ [cytosol]. N-acetylneuraminate proton symport, encoded by JX_bin_23_GM000167.
- D-Aspartate [cytosol] ⇌ D-Aspartate [extracellular space]. D-aspartate transport, extracellular, no gene assigned.
- Benzoate [extracellular space] ⇌ Benzoate [cytosol]. Benzoate transport (diffusion), spontaneous (no gene).
- CO2 [extracellular space] ⇌ CO2 [cytosol]. CO2 transporter via diffusion, spontaneous (no gene).
- Cytidine [extracellular space] + Sodium [extracellular space] → Cytidine [cytosol] + Sodium [cytosol]. Cytidine transport in via sodium symport, no gene assigned.
- ATP [cytosol] + Deoxyribose [extracellular space] + H2O [cytosol] → ADP [cytosol] + Deoxyribose [cytosol] + H+ [cytosol] + Phosphate [cytosol]. Deoxyribose transport via ABC system, encoded by JX_bin_23_GM000139 and JX_bin_23_GM000140 and JX_bin_23_GM000503.
- Fe2+ [extracellular space] → Fe2+ [cytosol]. Iron  II  transport, encoded by JX_bin_23_GM000521 or JX_bin_23_GM000642 or JX_bin_23_GM001089.
- Glycolaldehyde [extracellular space] ⇌ Glycolaldehyde [cytosol]. Glycoaldehydye reversible transport, no gene assigned.
- Glycerol [cytosol] ⇌ Glycerol [extracellular space]. Glycerol transport via channel, no gene assigned.
- Guanine [extracellular space] + H+ [extracellular space] → Guanine [cytosol] + H+ [cytosol]. Guanine reversible transport via proton symport, encoded by JX_bin_23_GM000087.
- H2O [extracellular space] ⇌ H2O [cytosol]. H2O transport via diffusion, spontaneous (no gene).
- H+ [extracellular space] + Hypoxanthine [extracellular space] → H+ [cytosol] + Hypoxanthine [cytosol]. Hypoxanthine reversible transport via proton symport, encoded by JX_bin_23_GM000087.
- ATP [cytosol] + H2O [cytosol] + Maltotetraose [extracellular space] → ADP [cytosol] + H+ [cytosol] + Maltotetraose [cytosol] + Phosphate [cytosol]. Maltotetraose transport via ABC system (EC 3.6.3), encoded by JX_bin_23_GM000168.
- H+ [extracellular space] + Maltose [extracellular space] → H+ [cytosol] + Maltose [cytosol]. Maltose transport in via proton symport, encoded by JX_bin_23_GM000167.
- H+ [extracellular space] + D-Mannose [extracellular space] → H+ [cytosol] + D-Mannose [cytosol]. D mannose transport in via proton symport, encoded by JX_bin_23_GM000167.
- Nicotinamide [extracellular space] ⇌ Nicotinamide [cytosol]. Nicotinamide acid uptake, no gene assigned.
- Octadecenoate (n-C18:1) [extracellular space] ⇌ Octadecenoate (n-C18:1) [cytosol]. Octadecenoate  n C181  transport in via uniport, no gene assigned.
- Protoheme [extracellular space] ⇌ Protoheme [cytosol]. Heme transport, no gene assigned.
- H+ [extracellular space] + Phosphate [extracellular space] → H+ [cytosol] + Phosphate [cytosol]. Phosphate reversible transport via symport, encoded by JX_bin_23_GM000540.
- H+ [extracellular space] + L-Proline [extracellular space] → H+ [cytosol] + L-Proline [cytosol]. L proline reversible transport via proton symport, encoded by JX_bin_23_GM001280.
- Sodium [extracellular space] + L-Proline [extracellular space] → Sodium [cytosol] + L-Proline [cytosol]. Na+/Proline-L symporter, encoded by JX_bin_23_GM001280.
- Pyridoxine [extracellular space] ⇌ Pyridoxine [cytosol]. Pyridoxine transport via diffusion, no gene assigned.
- H+ [extracellular space] + Spermidine [cytosol] → H+ [cytosol] + Spermidine [extracellular space]. Spermidine transport in via proton antiport, no gene assigned.
- Urea [extracellular space] ⇌ Urea [cytosol]. Urea transport via facilitate diffusion, no gene assigned.
- H+ [extracellular space] + Uridine [extracellular space] → H+ [cytosol] + Uridine [cytosol]. Uridine transport in via proton symport, no gene assigned.
- D-Xylose [extracellular space] ⇌ D-Xylose [cytosol]. D xylose reversible transport, no gene assigned.
- L-Homoserine [extracellular space] ⇌ L-Homoserine [cytosol]. Major Facilitator(MFS) TCDB:2.A.1.44.1, no gene assigned.